Generated from BioCyc Pathway/Genome Database (SystemsBioinformatics/pub-data): Glycine, serine and threonine metabolism
Organism: Pseudomonas putida KT2440
4 reactions and 9 genes.
The model file names no subsystems; reactions are grouped by the subsystem or pathway that their identifiers have in BiGG, VMH, KEGG or MetaCyc, so a group may be only a fragment of its pathway.

reaction | equation | compartment | EC | gene rule | PMID
LTAA-RXN: L-Allothreonine acetaldehyde-lyase | L-allo-threonine -> glycine + acetaldehyde | CCO-CYTOSOL | 4.1.2.48, 4.1.2.49 | (PP_0321) or (PP_0671) or (PP_0322) | -
TRYPSYN-RXN: L-Serine hydro-lyase (adding indoleglycerol-phosphate) | (1S,2R)-1-C-(indol-3-yl)glycerol 3-phosphate + L-serine <-> L-tryptophan + D-glyceraldehyde 3-phosphate + H2O | CCO-CYTOSOL | 4.2.1.20 | (PP_0083) or (PP_0082) | -
PSERPHOSPHA-RXN: L-O-Phosphoserine phosphohydrolase | L(or D)-O-phosphoserine + H+ + H2O -> serine + phosphate | CCO-CYTOSOL | 3.1.3.3 | (PP_1721) or (PP_4909) | -
RXN0-300: D-Glycerate:NADP+ 2-oxidoreductase | D-glycerate + NADP+ <-> hydroxypyruvate + NADPH + H+ | CCO-CYTOSOL | 1.1.1.- | (PP_4300) or (PP_1261) | -